Cardiolipin Biosynthesis CL(i-12:0/i-12:0/i-17:0/i-17:0) (SMP0051271, PW052179)

Organism: Homo sapiens
Category: Disease

Summary:
Cardiolipin (CL) is an important component of the inner mitochondrial membrane where it constitutes about 20% of the total lipid composition. It is essential for the optimal function of numerous enzymes that are involved in mitochondrial energy metabolism. (Wikipedia) Cardiolipin biosynthesis occurs mainly in the mitochondria, but there also exists an alternative synthesis route for CDP-diacylglycerol that takes place in the endoplasmic reticulum. This second route may supplement this pathway. All membrane-localized enzymes are coloured dark green in the image. First, dihydroxyacetone phosphate (or glycerone phosphate) from glycolysis is used by the cytosolic enzyme glycerol-3-phosphate dehydrogenase [NAD(+)] to synthesize sn-glycerol 3-phosphate. Second, the mitochondrial outer membrane enzyme glycerol-3-phosphate acyltransferase esterifies an acyl-group to the sn-1 position of sn-glycerol 3-phosphate to form 1-acyl-sn-glycerol 3-phosphate (lysophosphatidic acid or LPA). Third, the enzyme 1-acyl-sn-glycerol-3-phosphate acyltransferase converts LPA into phosphatidic acid (PA or 1,2-diacyl-sn-glycerol 3-phosphate) by esterifying an acyl-group to the sn-2 position of the glycerol backbone. PA is then transferred to the inner mitochondrial membrane to continue cardiolipin synthesis. Fourth, magnesium-dependent phosphatidate cytidylyltransferase catalyzes the conversion of PA into CDP-diacylglycerol. Fifth, CDP-diacylglycerol--glycerol-3-phosphate 3-phosphatidyltransferase synthesizes phosphatidylglycerophosphate (PGP). Sixth, phosphatidylglycerophosphatase and protein-tyrosine phosphatase dephosphorylates PGP to form phosphatidylglycerol (PG). Last, cardiolipin synthase catalyzes the synthesis of cardiolipin by transferring a phosphatidyl group from a second CDP-diacylglycerol to PG. It requires a divalent metal cation cofactor. Newly synthesized cardiolipins undergo remodeling, a process carried out by the enzyme tafazzin. A mutated tafazzin gene disrupts this post-synthetic remodeling and causes Barth syndrome (BTHS), an X-linked human disease (PMID: 16973164). BTHS patients seem to lack acyl specificity and consequently, many potential cardiolipin species can exist (PMID: 16226238).

Reactions and transport:
1. NADH + Dihydroxyacetone phosphate + Hydrogen Ion => NAD + Glycerol 3-phosphate; enzyme: Glycerol-3-phosphate dehydrogenase [NAD(+)], cytoplasmic (GPD1)
2. Isododecanoyl-CoA + Glycerol 3-phosphate => Coenzyme A + LPA(i-12:0/0:0); enzyme: Glycerol-3-phosphate acyltransferase 1, mitochondrial (GPAM)
3. LPA(i-12:0/0:0) + Isododecanoyl-CoA => Coenzyme A + PA(i-12:0/i-12:0); enzyme: 1-acyl-sn-glycerol-3-phosphate acyltransferase epsilon (AGPAT5)
4. PA(i-12:0/i-12:0) + Cytidine triphosphate => Pyrophosphate + CDP-DG(i-12:0/i-12:0); enzyme: Phosphatidate cytidylyltransferase 2 (CDS2); EC 2.7.7.41
5. CDP-DG(i-12:0/i-12:0) + Glycerol 3-phosphate => Cytidine monophosphate + PGP(i-12:0/i-12:0); enzyme: CDP-diacylglycerol--glycerol-3-phosphate 3-phosphatidyltransferase, mitochondrial (PGS1); EC 2.7.8.5
6. Water + PGP(i-12:0/i-12:0) => PG(i-12:0/i-12:0) + Phosphate; enzyme: Phosphatidylglycerophosphatase and protein-tyrosine phosphatase 1 (PTPMT1)
7. PG(i-12:0/i-12:0) + CDP-DG(i-17:0/i-17:0) => Cytidine monophosphate + CL(i-12:0/i-12:0/i-17:0/i-17:0); enzyme: Cardiolipin synthase (CRLS1)

Linked pathways:
Glycolysis via Dihydroxyacetone phosphate

Proteins:
Phosphatidate cytidylyltransferase 2 (CDS2, O95674); Cardiolipin synthase (CRLS1, Q9UJA2); CDP-diacylglycerol--glycerol-3-phosphate 3-phosphatidyltransferase, mitochondrial (PGS1, Q32NB8); Glycerol-3-phosphate acyltransferase 1, mitochondrial (GPAM, Q9HCL2); Glycerol-3-phosphate dehydrogenase [NAD(+)], cytoplasmic (GPD1, P21695); Phosphatidylglycerophosphatase and protein-tyrosine phosphatase 1 (PTPMT1, Q8WUK0); 1-acyl-sn-glycerol-3-phosphate acyltransferase epsilon (AGPAT5, Q9NUQ2)

Metabolites:
CDP-DG(i-12:0/i-12:0); CDP-DG(i-17:0/i-17:0); CL(i-12:0/i-12:0/i-17:0/i-17:0); Coenzyme A; Cytidine monophosphate; Cytidine triphosphate; Dihydroxyacetone phosphate; Glycerol 3-phosphate; Hydrogen Ion; Isododecanoyl-CoA; LPA(i-12:0/0:0); NAD; NADH; PA(i-12:0/i-12:0); PG(i-12:0/i-12:0); PGP(i-12:0/i-12:0); Phosphate; Pyrophosphate; Water

References:
PMID 16678169, PMID 21173190, PMID 22409430, PMID 18238778, PMID 16460752, PMID 24549054, PMID 7772607, PMID 14702039, PMID 17974005